One subsystem of SRR9205940.asm1 (Gibbons-Lab/2021_microbiome_course_data), a genome-scale metabolic model of an organism or community that the file does not name: 118 reactions and 59 genes.
The model file names no subsystems; reactions are grouped by the subsystem or pathway that their identifiers have in BiGG, VMH, KEGG or MetaCyc, so a group may be only a fragment of its pathway.

1. 2',3'-cyclic-nucleotide phosphodiesterase (UMP) (periplasm), EC 3.1.4.16
   2',3'-Cyclic UMP + H2O → 3 UMP + H+  (periplasm)
   Genes: k141_30_3

2. 3'-nucleotidase (UMP) (periplasm), EC 3.1.3.6
   3 UMP + H2O → Phosphate + Uridine  (periplasm)
   Genes: k141_30_3 or k141_35_73

3. 2',3'-cyclic-nucleotide phosphodiesterase (CMP) (periplasm), EC 3.1.4.16
   2',3'-Cyclic CMP + H2O → 3 CMP + H+  (periplasm)
   Genes: k141_30_3

4. 3'-nucleotidase (CMP) (periplasm), EC 3.1.3.6
   3 CMP + H2O → Cytidine + Phosphate  (periplasm)
   Genes: k141_30_3 or k141_35_73

5. 2',3'-cyclic-nucleotide phosphodiesterase (AMP) (periplasm), EC 3.1.4.16
   2',3'-Cyclic AMP + H2O → 3 AMP + H+  (periplasm)
   Genes: k141_30_3

6. 3'-nucleotidase (AMP) (periplasm), EC 3.1.3.6
   3 AMP + H2O → Adenosine + Phosphate  (periplasm)
   Genes: k141_30_3 or k141_35_73

7. 2',3'-cyclic-nucleotide phosphodiesterase (GMP) (periplasm), EC 3.1.4.16
   2',3'-Cyclic GMP + H2O → Guanosine 3 phosphate + H+  (periplasm)
   Genes: k141_30_3

8. 3'-nucleotidase (GMP) (periplasm), EC 3.1.3.6
   Guanosine 3 phosphate + H2O → Guanosine + Phosphate  (periplasm)
   Genes: k141_30_3 or k141_35_73

9. Adenylate kinase, EC 2.7.4.3
   AMP + ATP ⇌ 2 ADP  (cytosol)
   Genes: k141_25_28

10. Adentylate kinase (GTP), EC 2.7.4.10, 2.7.4.4
   AMP + GTP ⇌ ADP + GDP  (cytosol)
   Genes: k141_25_28

11. Adenylate cyclase, EC 4.6.1.1
   ATP → CAMP + Diphosphate  (cytosol)

12. 3',5'-cyclic-nucleotide phosphodiesterase, EC 3.1.4.17, 3.1.4.53
   CAMP + H2O → AMP + H+  (cytosol)
   Genes: k141_75_147

13. ADPribose diphosphatase, EC 3.6.1.13
   ADPribose + H2O → AMP + 2 H+ + Alpha-D-Ribose 5-phosphate  (cytosol)
   Genes: k141_84_14

14. AMP nucleosidase, EC 3.2.2.4
   AMP + H2O → Adenine + Alpha-D-Ribose 5-phosphate  (cytosol)
   Genes: k141_70_2

15. Adenine phosphoribosyltransferase, EC 2.4.2.7, 2.4.2.8
   Adenine + 5-Phospho-alpha-D-ribose 1-diphosphate → AMP + Diphosphate  (cytosol)
   Genes: k141_19_111 or k141_25_29 or k141_35_99 or k141_85_64

16. Purine-nucleoside phosphorylase (Adenosine), EC 2.4.2.1
   Adenosine + Phosphate ⇌ Adenine + Alpha-D-Ribose 1-phosphate  (cytosol)
   Genes: k141_22_5 or k141_26_13

17. Purine-nucleoside phosphorylase (Deoxyadenosine), EC 2.4.2.1
   Deoxyadenosine + Phosphate ⇌ 2-Deoxy-D-ribose 1-phosphate + Adenine  (cytosol)
   Genes: k141_22_5 or k141_26_13

18. Deoxyuridine phosphorylase, EC 2.4.2.1, 2.4.2.2, 2.4.2.3, 2.4.2.4
   Deoxyuridine + Phosphate ⇌ 2-Deoxy-D-ribose 1-phosphate + Uracil  (cytosol)
   Genes: k141_22_5 or k141_26_13

19. Purine-nucleoside phosphorylase (Deoxyguanosine), EC 2.4.2.1, 2.4.2.4
   Deoxyguanosine + Phosphate ⇌ 2-Deoxy-D-ribose 1-phosphate + Guanine  (cytosol)
   Genes: k141_22_5 or k141_26_13

20. Purine-nucleoside phosphorylase (Deoxyinosine), EC 2.4.2.1, 2.4.2.4
   Deoxyinosine + Phosphate ⇌ 2-Deoxy-D-ribose 1-phosphate + Hypoxanthine  (cytosol)
   Genes: k141_22_5 or k141_26_13

21. Thymidine phosphorylase, EC 2.4.2.2, 2.4.2.4
   Phosphate + Thymidine ⇌ 2-Deoxy-D-ribose 1-phosphate + Thymine  (cytosol)
   Genes: k141_22_5

22. Hypoxanthine phosphoribosyltransferase (Hypoxanthine), EC 2.4.2.8
   Hypoxanthine + 5-Phospho-alpha-D-ribose 1-diphosphate → IMP + Diphosphate  (cytosol)
   Genes: k141_25_29

23. 5'-nucleotidase (IMP), EC 3.1.3.5, 3.1.3.99
   H2O + IMP → Inosine + Phosphate  (cytosol)
   Genes: k141_80_129

24. Purine-nucleoside phosphorylase (Inosine), EC 2.4.2.1, 2.4.2.15
   Inosine + Phosphate ⇌ Hypoxanthine + Alpha-D-Ribose 1-phosphate  (cytosol)
   Genes: k141_22_5 or k141_26_13

25. Purine-nucleoside phosphorylase (Guanosine), EC 2.4.2.1, 2.4.2.15
   Guanosine + Phosphate ⇌ Guanine + Alpha-D-Ribose 1-phosphate  (cytosol)
   Genes: k141_22_5 or k141_26_13

26. Guanine deaminase, EC 3.5.4.3
   Guanine + H2O + H+ → Ammonium + Xanthine  (cytosol)
   Genes: k141_76_31

27. Purine-nucleoside phosphorylase (Xanthosine), EC 2.4.2.-, 2.4.2.1
   Phosphate + Xanthosine ⇌ Alpha-D-Ribose 1-phosphate + Xanthine  (cytosol)
   Genes: k141_22_5 or k141_26_13

28. Xanthine phosphoribosyltransferase, EC 2.4.2.22, 2.4.2.8
   5-Phospho-alpha-D-ribose 1-diphosphate + Xanthine → Diphosphate + Xanthosine 5'-phosphate  (cytosol)
   Genes: k141_25_29 or k141_85_64

29. 5'-nucleotidase (XMP), EC 3.1.3.5
   H2O + Xanthosine 5'-phosphate → Phosphate + Xanthosine  (cytosol)
   Genes: k141_20_165 or k141_80_129

30. Guanine phosphoribosyltransferase, EC 2.4.2.22, 2.4.2.7, 2.4.2.8
   Guanine + 5-Phospho-alpha-D-ribose 1-diphosphate → GMP + Diphosphate  (cytosol)
   Genes: k141_19_111 or k141_25_29 or k141_35_99

31. Guanylate kinase (GMP:ATP), EC 2.7.4.8
   ATP + GMP ⇌ ADP + GDP  (cytosol)
   Genes: k141_88_109

32. 5'-nucleotidase (GMP), EC 3.1.3.5
   GMP + H2O → Guanosine + Phosphate  (cytosol)
   Genes: k141_20_165 or k141_80_129

33. Dihydrouracil dehydrogenase (NAD), EC 1.3.1.1
   5,6-dihydrouracil + Nicotinamide adenine dinucleotide ⇌ H+ + Nicotinamide adenine dinucleotide - reduced + Uracil  (cytosol)
   Genes: k141_75_77

34. Uracil phosphoribosyltransferase, EC 2.4.2.9
   5-Phospho-alpha-D-ribose 1-diphosphate + Uracil → Diphosphate + UMP  (cytosol)
   Genes: k141_46_79

35. 5'-nucleotidase (UMP), EC 3.1.3.5
   H2O + UMP → Phosphate + Uridine  (cytosol)
   Genes: k141_20_165 or k141_80_129

36. Uridine kinase  ATPUridine, EC 2.7.1.213, 2.7.1.48
   ATP + Uridine → ADP + H+ + UMP  (cytosol)
   Genes: k141_44_16 or k141_76_87

37. UMP kinase, EC 2.7.4.14, 2.7.4.22, 2.7.4.4
   ATP + UMP ⇌ ADP + UDP  (cytosol)
   Genes: k141_75_79 or k141_80_187 or k141_88_71 or (k141_80_187 and k141_88_71)

38. Uridine kinase (GTP:Uridine), EC 2.7.1.48
   GTP + Uridine → GDP + H+ + UMP  (cytosol)
   Genes: k141_44_16 or k141_76_87

39. Ap4A synthetase, EC 2.7.7
   2 ATP + H+ → P1,P4-Bis(5'-adenosyl) tetraphosphate + Diphosphate  (cytosol)
   Genes: k141_81_19 or k141_88_34

40. Ap4A hydrolase, EC 3.6.1.41
   P1,P4-Bis(5'-adenosyl) tetraphosphate + H2O → 2 ADP + 2 H+  (cytosol)

41. ATP amine hydrolysis (spontaneous), EC 3.5.4.17, 3.5.4.18
   ATP + H2O + H+ → ITP + Ammonium  (cytosol)
   Genes: none (spontaneous)

42. Adentylate kinase (ITP)
   AMP + ITP ⇌ ADP + IDP  (cytosol)
   Genes: k141_25_28

43. Nucleoside-triphosphatase (ITP), EC 3.6.1.5
   H2O + ITP → H+ + IDP + Phosphate  (cytosol)
   Genes: k141_80_189

44. Nucleoside triphosphate pyrophosphorylase (itp), EC 3.6.1.-, 3.6.1.8, 3.6.1.9
   H2O + ITP → H+ + IMP + Diphosphate  (cytosol)
   Genes: k141_14_3 or k141_75_32

45. Cytosine deaminase, EC 3.5.4.1
   Cytosine + H2O + H+ → Ammonium + Uracil  (cytosol)
   Genes: k141_80_179

46. Cytidylate kinase (CMP), EC 2.7.4.14, 2.7.4.25
   ATP + CMP ⇌ ADP + CDP  (cytosol)
   Genes: k141_75_79 or k141_88_71

47. Nucleoside-diphosphate kinase (ATP:CDP), EC 2.7.4.6
   ATP + CDP ⇌ ADP + CTP  (cytosol)
   Genes: k141_25_28 or k141_55_49

48. Nucleoside-triphosphatase (CTP), EC 3.6.1.15, 3.6.1.5
   CTP + H2O → CDP + H+ + Phosphate  (cytosol)
   Genes: k141_80_189

49. Pyruvate kinase(4), EC 2.7.1.40
   CDP + H+ + Phosphoenolpyruvate → CTP + Pyruvate  (cytosol)
   Genes: k141_46_133

50. Nucleoside triphosphate pyrophosphorylase (ctp), EC 3.6.1.65, 3.6.1.8, 3.6.1.9
   CTP + H2O → CMP + H+ + Diphosphate  (cytosol)
   Genes: k141_75_32

51. Ribonucleoside triphosphate reductase  CTP, EC 1.17.4.2
   CTP + Reduced thioredoxin → DCTP + H2O + Oxidized thioredoxin  (cytosol)
   Genes: k141_80_174 or k141_88_123 or k141_88_124

52. DCTP deaminase, EC 3.5.4.13
   DCTP + H2O + H+ → DUTP + Ammonium  (cytosol)
   Genes: k141_75_110

53. DUTP diphosphatase, EC 3.6.1.-, 3.6.1.23, 3.6.1.9
   DUTP + H2O → DUMP + H+ + Diphosphate  (cytosol)
   Genes: k141_42_45 or k141_75_32

54. 5'-nucleotidase (dUMP), EC 3.1.3.5, 3.1.3.89
   DUMP + H2O → Deoxyuridine + Phosphate  (cytosol)
   Genes: k141_20_165 or k141_80_129

55. Deoxyuridine kinase (ATP:Deoxyuridine), EC 2.7.1.145, 2.7.1.21
   ATP + Deoxyuridine → ADP + DUMP + H+  (cytosol)
   Genes: k141_30_56

56. Thymidylate synthase, EC 2.1.1.45
   DUMP + 5,10-Methylenetetrahydrofolate → 7,8-Dihydrofolate + DTMP  (cytosol)
   Genes: k141_88_85

57. DTMP kinase, EC 2.7.4.12, 2.7.4.13, 2.7.4.9
   ATP + DTMP ⇌ ADP + DTDP  (cytosol)

58. Nucleoside-diphosphate kinase (ATP:dTDP), EC 2.7.4.6
   ATP + DTDP ⇌ ADP + DTTP  (cytosol)
   Genes: k141_25_28 or k141_55_49

59. Nucleoside triphosphate pyrophosphorylase (dttp), EC 3.6.1.19, 3.6.1.9
   DTTP + H2O → DTMP + H+ + Diphosphate  (cytosol)
   Genes: k141_75_32 or k141_82_35

60. 5'-nucleotidase (dTMP), EC 3.1.3.35, 3.1.3.5, 3.1.3.89
   DTMP + H2O → Phosphate + Thymidine  (cytosol)
   Genes: k141_20_165 or k141_80_129

61. Thymidine kinase (ATP:thymidine), EC 2.7.1.145, 2.7.1.21
   ATP + Thymidine → ADP + DTMP + H+  (cytosol)
   Genes: k141_30_56

62. Uridylate kinase (dUMP), EC 2.7.4.13, 2.7.4.4, 2.7.4.9
   ATP + DUMP ⇌ ADP + DUDP  (cytosol)
   Genes: k141_80_187 or k141_88_71

63. Nucleoside-diphosphate kinase (ATP:dUDP), EC 2.7.4.6
   ATP + DUDP ⇌ ADP + DUTP  (cytosol)
   Genes: k141_25_28 or k141_55_49

64. Nucleoside-diphosphate kinase (ATP:dCDP), EC 2.7.4.6
   ATP + DCDP ⇌ ADP + DCTP  (cytosol)
   Genes: k141_25_28 or k141_55_49

65. Nucleoside triphosphate pyrophosphorylase (dctp), EC 3.6.1.12, 3.6.1.65, 3.6.1.9
   DCTP + H2O → DCMP + H+ + Diphosphate  (cytosol)
   Genes: k141_75_32

66. Cytidylate kinase (dCMP), EC 2.7.4.13, 2.7.4.14, 2.7.4.25
   ATP + DCMP ⇌ ADP + DCDP  (cytosol)
   Genes: k141_88_71

67. 5'-nucleotidase (dCMP), EC 3.1.3.5, 3.1.3.89
   DCMP + H2O → Deoxycytidine + Phosphate  (cytosol)
   Genes: k141_20_165 or k141_80_129

68. Deoxycytidine deaminase, EC 3.5.4.5
   Deoxycytidine + H2O + H+ → Deoxyuridine + Ammonium  (cytosol)
   Genes: k141_75_110

69. Ribonucleoside-triphosphate reductase (CTP) (flavodoxin)
   CTP + Flavodoxin (reduced) - obsolete → DCTP + Flavodoxin (oxidized) - obsolete + H2O  (cytosol)
   Genes: k141_88_124 or (k141_20_173 and k141_88_124)

70. Ribonucleoside-diphosphate reductase (CDP), EC 1.17.4.1
   CDP + Reduced thioredoxin → DCDP + H2O + Oxidized thioredoxin  (cytosol)
   Genes: k141_39_35 or k141_76_71 or k141_80_174 or k141_81_60 or k141_88_16 or (k141_39_35 and k141_76_71) or (k141_39_35 and k141_80_174)

71. Diguanylate cyclase
   2 GTP → Cyclic diguanosine monophosphate + 2 Diphosphate  (cytosol)
   Genes: k141_62_7 or k141_76_146 or k141_81_51 or k141_85_26

72. GTP diphosphohydrolase, EC 3.6.1.5
   GTP + 2 H2O → GMP + 2 H+ + 2 Phosphate  (cytosol)
   Genes: k141_80_134

73. GTP amine hydrolysis (spontaneous)
   GTP + H2O + H+ → Ammonium + XTP  (cytosol)
   Genes: none (spontaneous)

74. Nucleoside triphosphate pyrophosphorylase (xtp), EC 3.6.1.-, 3.6.1.66
   H2O + XTP → H+ + Diphosphate + Xanthosine 5'-phosphate  (cytosol)
   Genes: k141_14_3 or k141_75_32

75. Guanylate cyclase, EC 4.6.1.1, 4.6.1.2
   GTP → 3',5'-Cyclic GMP + Diphosphate  (cytosol)
   Genes: k141_81_51

76. 3',5'-cyclic-nucleotide phosphodiesterase, EC 3.1.4.17, 3.1.4.35
   3',5'-Cyclic GMP + H2O → GMP + H+  (cytosol)
   Genes: k141_75_147

77. Linear diguanylate phosphodiesterase
   5-Phosphoguanylyl(3->5)guanosine + H2O → 2 GMP + H+  (cytosol)

78. Nucleoside-diphosphate kinase (ATP:GDP), EC 2.7.4.6
   ATP + GDP ⇌ ADP + GTP  (cytosol)
   Genes: k141_25_28 or k141_55_49

79. Nucleoside-diphosphate kinase (ATP:UDP), EC 2.7.4.6
   ATP + UDP ⇌ ADP + UTP  (cytosol)
   Genes: k141_25_28 or k141_55_49

80. Nucleoside triphosphate pyrophosphorylase (utp), EC 3.6.1.8, 3.6.1.9
   H2O + UTP → H+ + Diphosphate + UMP  (cytosol)
   Genes: k141_75_32 or k141_82_35

81. Ribonucleoside triphosphate reductase  UTP, EC 1.17.4.2
   Reduced thioredoxin + UTP → DUTP + H2O + Oxidized thioredoxin  (cytosol)
   Genes: k141_80_174 or k141_88_123 or k141_88_124

82. Ribonucleoside-triphosphate reductase (UTP) (flavodoxin)
   Flavodoxin (reduced) - obsolete + UTP → DUTP + Flavodoxin (oxidized) - obsolete + H2O  (cytosol)
   Genes: k141_88_124 or (k141_20_173 and k141_88_124)

83. Nicotinate-nucleotide adenylyltransferase, EC 2.7.7.1, 2.7.7.18
   ATP + H+ + Nicotinate D-ribonucleotide ⇌ Deamino-NAD+ + Diphosphate  (cytosol)
   Genes: k141_88_108

84. 5'-nucleotidase (UMP), EC 3.1.3.5
   H2O + UMP → Phosphate + Uridine  (periplasm)
   Genes: k141_35_73

85. 5'-nucleotidase (CMP), EC 3.1.3.5, 3.1.3.91
   CMP + H2O → Cytidine + Phosphate  (cytosol)
   Genes: k141_20_165 or k141_80_129

86. Cytidine deaminase, EC 3.5.4.5
   Cytidine + H2O + H+ → Ammonium + Uridine  (cytosol)
   Genes: k141_45_33

87. ATP:cytidine 5'-phosphotransferase, EC 2.7.1.213, 2.7.1.48
   ATP + Cytidine → ADP + CMP + H+  (cytosol)
   Genes: k141_44_16 or k141_76_87

88. Cytidine kinase (GTP), EC 2.7.1.213, 2.7.1.48
   Cytidine + GTP → CMP + GDP + H+  (cytosol)
   Genes: k141_44_16 or k141_76_87

89. 5'-nucleotidase (AMP), EC 3.1.3.5
   AMP + H2O → Adenosine + Phosphate  (cytosol)
   Genes: k141_20_165 or k141_80_129

90. Adenosine deaminase, EC 3.5.4.4
   Adenosine + H2O + H+ → Inosine + Ammonium  (cytosol)
   Genes: k141_80_179

91. Adenosine kinase, EC 2.7.1.20, 2.7.1.74
   Adenosine + ATP → ADP + AMP + H+  (cytosol)
   Genes: k141_25_28 or k141_84_4

92. Nucleoside-triphosphatase (GTP), EC 3.6.1.15, 3.6.1.5, 3.6.5.1, 3.6.5.2, 3.6.5.3, 3.6.5.4, 3.6.5.5, 3.6.5.6
   GTP + H2O → GDP + H+ + Phosphate  (cytosol)
   Genes: k141_73_36 or k141_80_104 or k141_80_189 or k141_80_218 or k141_83_184 or (k141_14_3 and k141_55_3 and k141_73_21 and k141_73_36)

93. Nucleoside triphosphate pyrophosphorylase (gtp), EC 3.6.1.-, 3.6.1.8, 3.6.1.9
   GTP + H2O → GMP + H+ + Diphosphate  (cytosol)
   Genes: k141_75_32 or k141_84_14

94. Nucleoside triphosphate pyrophosphorylase (atp), EC 3.6.1.8, 3.6.1.9
   ATP + H2O → AMP + H+ + Diphosphate  (cytosol)
   Genes: k141_75_32

95. Nucleoside triphosphate tripolyhydrolase
   GTP + H2O → Guanosine + Inorganic triphosphate  (cytosol)
   Genes: k141_42_46

96. Pyruvate kinase(2), EC 2.7.1.40
   H+ + Phosphoenolpyruvate + UDP → Pyruvate + UTP  (cytosol)
   Genes: k141_46_133

97. Pyruvate kinase(3), EC 2.7.1.40
   GDP + H+ + Phosphoenolpyruvate → GTP + Pyruvate  (cytosol)
   Genes: k141_46_133

98. Ribonucleoside-diphosphate reductase (ADP), EC 1.17.4.1
   ADP + Reduced thioredoxin → DADP + H2O + Oxidized thioredoxin  (cytosol)
   Genes: k141_39_35 or k141_76_71 or k141_80_174 or k141_81_60 or k141_88_16 or (k141_39_35 and k141_76_71) or (k141_39_35 and k141_80_174)

99. Deoxyadenylate kinase, EC 2.7.4.11, 2.7.4.13, 2.7.4.3
   ATP + DAMP ⇌ ADP + DADP  (cytosol)
   Genes: k141_25_28

100. Nucleoside-diphosphate kinase (ATP:dADP), EC 2.7.4.6
   ATP + DADP ⇌ ADP + DATP  (cytosol)
   Genes: k141_25_28 or k141_55_49

101. DATP amine hydrolysis (spontaneous)
   DATP + H2O + H+ → DITP(4-) + Ammonium  (cytosol)
   Genes: none (spontaneous)

102. Nucleoside-triphosphatase (dITP)
   DITP(4-) + H2O → DIDP; 2'-deoxyinosine-5'-diphosphate(3-) + H+ + Phosphate  (cytosol)
   Genes: k141_14_3

103. Nucleoside triphosphate pyrophosphorylase (ditp), EC 3.6.1.-, 3.6.1.66
   DITP(4-) + H2O → DIMP C10H12N4O7P + H+ + Diphosphate  (cytosol)
   Genes: k141_14_3 or k141_75_32

104. 5'-nucleotidase (dIMP)
   DIMP C10H12N4O7P + H2O → Deoxyinosine + Phosphate  (cytosol)

105. Nucleoside triphosphate pyrophosphorylase (datp), EC 3.6.1.19, 3.6.1.9
   DATP + H2O → DAMP + H+ + Diphosphate  (cytosol)
   Genes: k141_75_32

106. 5'-nucleotidase (dAMP), EC 3.1.3.5, 3.1.3.89
   DAMP + H2O → Deoxyadenosine + Phosphate  (cytosol)
   Genes: k141_20_165 or k141_30_3 or k141_80_129

107. Deoxyadenosine deaminase, EC 3.5.4.4
   Deoxyadenosine + H2O + H+ → Deoxyinosine + Ammonium  (cytosol)
   Genes: k141_80_179

108. Ribonucleoside-diphosphate reductase (GDP), EC 1.17.4.1
   GDP + Reduced thioredoxin → DGDP + H2O + Oxidized thioredoxin  (cytosol)
   Genes: k141_39_35 or k141_76_71 or k141_80_174 or k141_81_60 or k141_88_16 or (k141_39_35 and k141_76_71) or (k141_39_35 and k141_80_174)

109. Deoxyguanylate kinase (dGMP:ATP), EC 2.7.4.12, 2.7.4.13, 2.7.4.8
   ATP + DGMP ⇌ ADP + DGDP  (cytosol)
   Genes: k141_88_109

110. Nucleoside-diphosphate kinase (ATP:dGDP), EC 2.7.4.6
   ATP + DGDP ⇌ ADP + DGTP  (cytosol)
   Genes: k141_25_28 or k141_55_49

111. Nucleoside triphosphate pyrophosphorylase (dgtp), EC 3.6.1.-, 3.6.1.19, 3.6.1.9
   DGTP + H2O → DGMP + H+ + Diphosphate  (cytosol)
   Genes: k141_75_32 or k141_84_14

112. 5'-nucleotidase (dGMP), EC 3.1.3.5, 3.1.3.89
   DGMP + H2O → Deoxyguanosine + Phosphate  (cytosol)
   Genes: k141_20_165 or k141_80_129

113. Nucleoside triphosphate tripolyhydrolase, EC 3.1.5.1
   DGTP + H2O → Deoxyguanosine + Inorganic triphosphate  (cytosol)
   Genes: k141_42_46

114. Ribonucleoside-diphosphate reductase (UDP), EC 1.17.4.1
   Reduced thioredoxin + UDP → DUDP + H2O + Oxidized thioredoxin  (cytosol)
   Genes: k141_39_35 or k141_76_71 or k141_80_174 or k141_81_60 or k141_88_16 or (k141_39_35 and k141_76_71) or (k141_39_35 and k141_80_174)

115. Ribonucleoside triphosphate reductase  ATP, EC 1.17.4.2
   ATP + Reduced thioredoxin → DATP + H2O + Oxidized thioredoxin  (cytosol)
   Genes: k141_80_174 or k141_88_123 or k141_88_124

116. Ribonucleoside-triphosphate reductase (ATP) (flavodoxin)
   ATP + Flavodoxin (reduced) - obsolete → DATP + Flavodoxin (oxidized) - obsolete + H2O  (cytosol)
   Genes: k141_88_124 or (k141_20_173 and k141_88_124)

117. Ribonucleoside triphosphate reductase  GTP, EC 1.17.4.2
   GTP + Reduced thioredoxin → DGTP + H2O + Oxidized thioredoxin  (cytosol)
   Genes: k141_80_174 or k141_88_123 or k141_88_124

118. Ribonucleoside-triphosphate reductase (GTP) (flavodoxin)
   Flavodoxin (reduced) - obsolete + GTP → DGTP + Flavodoxin (oxidized) - obsolete + H2O  (cytosol)
   Genes: k141_88_124 or (k141_20_173 and k141_88_124)

Genes: k141_30_3, k141_35_73, k141_80_179, k141_25_28, k141_84_4, k141_84_14, k141_19_111, k141_25_29, k141_35_99, k141_85_64, k141_70_2, k141_81_19, k141_88_34, k141_45_33, k141_44_16, k141_76_87, k141_75_79, k141_88_71, k141_75_110, k141_88_109, k141_62_7, k141_76_146, k141_81_51, k141_85_26, k141_75_77, k141_30_56, k141_22_5, k141_26_13, k141_42_45, k141_75_32, k141_80_134, k141_76_31, k141_55_49, k141_88_108, k141_20_165, k141_80_129, k141_80_189, k141_14_3, k141_73_36, k141_80_104, k141_80_218, k141_83_184, k141_55_3, k141_73_21, k141_82_35, k141_42_46, k141_75_147, k141_46_133, k141_39_35, k141_76_71, k141_80_174, k141_81_60, k141_88_16, k141_88_123, k141_88_124, k141_20_173, k141_88_85, k141_80_187, k141_46_79

Subsystem: Nucleotide Salvage Pathway